Starch and sucrose metabolism in Shigella flexneri 2a strain BS1025
Subsystem of AGORA2 Shigella flexneri 2a strain BS1025, a genome-scale metabolic model of Shigella flexneri 2a strain BS1025, version 2.01. It holds 17 reactions and 14 genes.

reaction | equation | compartment | EC | gene rule | PMID
AMALT1: Amylomaltase (maltotriose) | Maltose + maltotriose → D-glucose + Maltotetraose | cytosol | 2.4.1.25 | ABY54_RS19585 | -
MLTP4: Maltose phosphorylase | Maltose + hydrogenphosphate ⇌ beta D-Glucose 1-phosphate + D-glucose | cytosol | 2.4.1.8 | ABY54_RS20545 and ABY54_RS20545 | -
TREGLUDR2: alpha,alpha-Trehalose:orthophosphate beta-D-glucosyltransferase | hydrogenphosphate + Trehalose ⇌ beta D-Glucose 1-phosphate + D-glucose | cytosol | 2.4.1.64 | ABY54_RS20545 and ABY54_RS20545 | -
AMALT2: Amylomaltase (maltotetraose) | Maltose + Maltotetraose → D-glucose + maltopentaose | cytosol | 2.4.1.25 | ABY54_RS19585 | -
AMALT3: Amylomaltase (maltopentaose) | Maltose + maltopentaose → D-glucose + Maltohexaose | cytosol | 2.4.1.25 | ABY54_RS19585 | -
AMALT4: Amylomaltase (maltohexaose) | Maltose + Maltohexaose → D-glucose + maltoheptaose | cytosol | 2.4.1.25 | ABY54_RS19585 | -
MLTP3: Maltodextrin phosphorylase (maltoheptaose) | maltoheptaose + hydrogenphosphate ⇌ D-Glucose 1-phosphate + Maltohexaose | cytosol | 2.4.1.1 | ABY54_RS19580 | -
MLTP1: Maltodextrin phosphorylase (maltopentaose) | maltopentaose + hydrogenphosphate ⇌ D-Glucose 1-phosphate + Maltotetraose | cytosol | 2.4.1.1 | ABY54_RS19580 | -
MLTP2: Maltodextrin phosphorylase (maltohexaose) | Maltohexaose + hydrogenphosphate ⇌ D-Glucose 1-phosphate + maltopentaose | cytosol | 2.4.1.1 | ABY54_RS19580 | -
BGLAr: 1,4-beta-D-Glucan glucohydrolase, reversible | cellobiose + Water ⇌ 2 beta D-glucose | cytosol | 3.2.1.21 | ABY54_RS01540 | -
GLCS1: glycogen synthase (ADPGlc) | ADP alpha-D-glucoside(2-) → ADP + Glycogen + proton | cytosol | 2.4.1.21 | ABY54_RS06790 | -
GLCP: glycogen phosphorylase | Glycogen + hydrogenphosphate → D-Glucose 1-phosphate | cytosol | - | ABY54_RS19580 or ABY54_RS06795 | -
MALT: Alpha-Glucosidase | Water + Maltose → 2 D-glucose | cytosol | 3.2.1.20 | ABY54_RS07240 | -
TRE6PH: trehalose-6-phosphate hydrolase | Water + alpha,alpha-Trehalose 6-phosphate → D-Glucose 6-phosphate + D-glucose | cytosol | 3.2.1.93 | ABY54_RS18625 | -
TRE6PP: trehalose-phosphatase | Water + alpha,alpha-Trehalose 6-phosphate → hydrogenphosphate + Trehalose | cytosol | 3.1.3.12 | ABY54_RS04025 | -
TREH: Alpha, Alpha-Trehalase | Water + Trehalose → 2 D-glucose | cytosol | 3.2.1.28 | ABY54_RS17435 or ABY54_RS23760 | -
UDPGP: UDPglucose Pyrophosphohydrolase | Water + UDPglucose → D-Glucose 1-phosphate + 2 proton + UMP | cytosol | 3.6.1.45, 3.6.1.8, 3.6.1.9 | ABY54_RS01595 or ABY54_RS10725 or ABY54_RS20660 | -

Genes: ABY54_RS19585, ABY54_RS01540, ABY54_RS19580, ABY54_RS06795, ABY54_RS06790, ABY54_RS07240, ABY54_RS20545, ABY54_RS18625, ABY54_RS04025, ABY54_RS17435, ABY54_RS23760, ABY54_RS01595, ABY54_RS10725, ABY54_RS20660